# Cysteine and methionine metabolism - Moraxella sp. DOX410
KEGG pathway mow00270
Organism: Moraxella sp. DOX410 (Prokaryotes > Bacteria > other Gammaproteobacteria > Moraxella)
Projected from a reference pathway through KEGG orthologs, so not all of it need apply to this organism.
Only part of this genome's gene assignments is listed here.
Class: Metabolism > Amino acid metabolism

Cysteine and methionine are sulfur-containing amino acids. Cysteine is synthesized from serine through different pathways in different organism groups. In bacteria and plants, cysteine is converted from serine (via acetylserine) by transfer of hydrogen sulfide. In animals, methionine-derived homocysteine is used as sulfur source and its condensation product with serine (cystathionine) is converted to cysteine. Cysteine is metabolized to pyruvate in multiple routes. Methionine is an essential amino acid, which animals cannot synthesize. In bacteria and plants, methionine is synthesized from aspartate. S-Adenosylmethionine (SAM), synthesized from methionine and ATP, is a methyl group donor in many important transfer reactions including DNA methylation for regulation of gene expression. SAM may also be used to regenerate methionine in the methionine salvage pathway.

Cysteine biosynthesis, serine => cysteine (module M00021, complete in this genome):
1) L-Serine <=> O-Acetyl-L-serine. L-Serine + Acetyl-CoA <=> O-Acetyl-L-serine + CoA (R00586, EC 2.3.1.30). Catalysed by serine O-acetyltransferase: cysE (RNZ41_04430).
2) O-Acetyl-L-serine + Hydrogen sulfide => L-Cysteine. O-Acetyl-L-serine + Hydrogen sulfide <=> L-Cysteine + Acetate (R00897, EC 2.5.1.47). Catalysed by cysteine synthase: cysK (RNZ41_04360).

Methionine degradation (module M00035, partly present):
1) L-Methionine => S-Adenosyl-L-methionine. Orthophosphate + Diphosphate + S-Adenosyl-L-methionine <=> ATP + L-Methionine + H2O (R00177, EC 2.5.1.6). Catalysed by S-adenosylmethionine synthetase: metK (RNZ41_04270).
2) S-Adenosyl-L-methionine => S-Adenosyl-L-homocysteine. Reaction R04858.
3) S-Adenosyl-L-homocysteine => L-Homocysteine. S-Adenosyl-L-homocysteine + H2O <=> Adenosine + L-Homocysteine (R00192, EC 3.13.2.1). Catalysed by adenosylhomocysteinase: ahcY (RNZ41_06670).
4) L-Serine + L-Homocysteine => L-Cystathionine. Reaction R01290.

Further reactions:
  5'-Methylthioadenosine => S-Methyl-5-thio-D-ribose 1-phosphate. 5'-Methylthioadenosine + Orthophosphate <=> Adenine + S-Methyl-5-thio-D-ribose 1-phosphate (R01402, EC 2.4.2.28). Catalysed by purine-nucleoside/S-methyl-5'-thioadenosine phosphorylase / adenosine deaminase: pgeF (RNZ41_05830).
  4-Phospho-L-aspartate => L-Aspartate 4-semialdehyde. L-Aspartate 4-semialdehyde + Orthophosphate + NADP+ <=> 4-Phospho-L-aspartate + NADPH + H+ (R02291, EC 1.2.1.11). Catalysed by aspartate-semialdehyde dehydrogenase: asd (RNZ41_07525).
  L-Homoserine <=> O-Succinyl-L-homoserine. Succinyl-CoA + L-Homoserine <=> CoA + O-Succinyl-L-homoserine (R01777, EC 2.3.1.46). Catalysed by homoserine O-acetyltransferase/O-succinyltransferase: RNZ41_09670.
  L-Homocysteine => L-Methionine. 5-Methyltetrahydrofolate + L-Homocysteine <=> Tetrahydrofolate + L-Methionine (R00946, EC 2.1.1.13). Catalysed by 5-methyltetrahydrofolate--homocysteine methyltransferase: metH (RNZ41_01790).
  L-Homoserine => O-Acetyl-L-homoserine. Acetyl-CoA + L-Homoserine <=> CoA + O-Acetyl-L-homoserine (R01776, EC 2.3.1.31). Catalysed by homoserine O-acetyltransferase/O-succinyltransferase: RNZ41_09670.
  (S)-2-Aminobutanoate => gamma-L-Glutamyl-L-2-aminobutyrate. ATP + L-Glutamate + (S)-2-Aminobutanoate <=> ADP + Orthophosphate + gamma-L-Glutamyl-L-2-aminobutyrate (R10993, EC 6.3.2.2). Catalysed by glutamate---cysteine ligase: gshA (RNZ41_10700).
  L-Cysteine <=> D-Cysteine (R00903, EC 5.1.1.10). Catalysed by amino-acid racemase: alr (RNZ41_04560).
  O-Phospho-L-serine <=> 3-Phosphonooxypyruvate. O-Phospho-L-serine + 2-Oxoglutarate <=> 3-Phosphonooxypyruvate + L-Glutamate (R04173, EC 2.6.1.52). Catalysed by phosphoserine aminotransferase: serC (RNZ41_03820).
  3-Phosphonooxypyruvate <=> 3-Phospho-D-glycerate. 3-Phospho-D-glycerate + NAD+ <=> 3-Phosphonooxypyruvate + NADH + H+ (R01513, EC 1.1.1.95). Catalysed by D-3-phosphoglycerate dehydrogenase / 2-oxoglutarate reductase: serA (RNZ41_09995).
  O-Phospho-L-serine => L-Cysteine. O-Phospho-L-serine + Hydrogen sulfide <=> L-Cysteine + Orthophosphate (R07274, EC 2.5.1.47). Catalysed by cysteine synthase: cysK.
  O-Acetyl-L-serine => S-Sulfo-L-cysteine. O-Acetyl-L-serine + Thiosulfate <=> S-Sulfo-L-cysteine + Acetate (R03132, EC 2.5.1.144). Catalysed by S-sulfo-L-cysteine synthase (O-acetyl-L-serine-dependent): cysM (RNZ41_00395).
  (2R)-3-Sulfolactate <=> 3-Sulfopyruvate. (2R)-3-Sulfolactate + NAD+ <=> 3-Sulfopyruvate + NADH + H+ (R07136, EC 1.1.1.37). Catalysed by malate dehydrogenase: RNZ41_02690.

Modules complete in this genome:
  Cysteine biosynthesis, serine => cysteine (M00021)
